One subsystem of Path2Models BMID000000140423, a genome-scale metabolic model of Pseudomonas putida (strain GB-1): 24 reactions and 24 genes.
The model assigns no subsystems; reactions are grouped by the KEGG pathway of their KEGG reaction, so a group may be only a fragment of its pathway. Arrows are two-way because the pipeline did not curate directions.

- H(+) + 2-methoxy-6-(all-trans-octaprenyl)phenol + S-adenosyl-L-homocysteine <-> S-adenosyl-L-methionine + 3-(all-trans-octaprenyl)benzene-1,2-diol in the intracellular. S-adenosyl-L-methionine:3-(all-trans-octaprenyl)benzene-1,2-diol 2-O-methyltransferase (EC 2.1.1.222, 2.1.1.64), encoded by PputGB1_1356 or MetaCyc_GIXB_2347_MONOMER.
- 3-(all-trans-octaprenyl)benzene-1,2-diol + H2O + NADP(+) <-> H(+) + 2-octaprenylphenol + dioxygen + NADPH in the intracellular. R04987 (EC 1.14.13.-), encoded by PputGB1_5063 or MetaCyc_GIXB_5148_MONOMER.
- H(+) + 4-hydroxy-3-octaprenylbenzoate <-> CO(2) + 2-octaprenylphenol in the intracellular. 3-octaprenyl-4-hydroxybenzoate carboxy-lyase (EC 4.1.1.-), encoded by PputGB1_0593 or PputGB1_5274 or MetaCyc_GIXB_5359_MONOMER.
- H(+) + 4-Hydroxy-3-polyprenylbenzoate <-> CO(2) + 2-Polyprenylphenol in the intracellular. 4-hydroxy-3-polyprenylbenzoate carboxy-lyase (EC 4.1.1.-), encoded by PputGB1_0593 or PputGB1_5274.
- H2O + NADP(+) + 2-Polyprenyl-6-hydroxyphenol <-> H(+) + dioxygen + 2-Polyprenylphenol + NADPH in the intracellular. 2-polyprenylphenol,NADPH:oxygen oxidoreductase (6-hydroxylating), encoded by PputGB1_5063.
- CO(2) + homogentisate <-> 3-(4-hydroxyphenyl)pyruvate + dioxygen in the intracellular. 4-Hydroxyphenylpyruvate:oxygen oxidoreductase (hydroxylating,decarboxylating) (EC 1.13.11.27), encoded by PputGB1_2502 or PputGB1_3362 or MetaCyc_GIXB_2562_MONOMER or MetaCyc_GIXB_3418_MONOMER.
- 2-oxoglutarate + L-tyrosine zwitterion <-> 3-(4-hydroxyphenyl)pyruvate + L-glutamate in the intracellular. L-tyrosine:2-oxoglutarate aminotransferase (EC 2.6.1.1, 2.6.1.5, 2.6.1.57, 2.6.1.9), encoded by PputGB1_0974 or PputGB1_1504 or PputGB1_2326.
- H2O + NADP(+) + 2-Polyprenyl-3-methyl-5-hydroxy-6-methoxy-1,4-benzoquinone <-> H(+) + dioxygen + NADPH + 2-Polyprenyl-3-methyl-6-methoxy-1,4-benzoquinone in the intracellular. R08775 (EC 1.14.13.-), encoded by PputGB1_0457.
- S-adenosyl-L-homocysteine + 2-Polyprenyl-3-methyl-6-methoxy-1,4-benzoquinone <-> S-adenosyl-L-methionine + 2-Polyprenyl-6-methoxy-1,4-benzoquinone in the intracellular. R08774 (EC 2.1.1.201), encoded by PputGB1_5061.
- H2O + 2-Polyprenyl-6-methoxy-1,4-benzoquinone <-> dioxygen + 2-Polyprenyl-6-methoxyphenol in the intracellular. R08773 (EC 1.14.13.-), encoded by PputGB1_5259.
- H(+) + S-adenosyl-L-homocysteine + 2-Polyprenyl-6-methoxyphenol <-> S-adenosyl-L-methionine + 2-Polyprenyl-6-hydroxyphenol in the intracellular. S-adenosyl-L-methionine:3-polyprenylcatechol 1-O-methyltransferase (EC 2.1.1.222), encoded by PputGB1_1356.
- S-adenosyl-L-homocysteine + Ubiquinone <-> S-adenosyl-L-methionine + 2-Polyprenyl-3-methyl-5-hydroxy-6-methoxy-1,4-benzoquinone in the intracellular. R08781 (EC 2.1.1.114, 2.1.1.64), encoded by PputGB1_1356.
- H(+) + S-adenosyl-L-homocysteine + Ubiquinone-8 <-> S-adenosyl-L-methionine + 5-hydroxy-6-methoxy-3-methyl-2-octaprenyl-1,4-benzoquinone in the intracellular. R05614 (EC 2.1.1.64), encoded by PputGB1_1356.
- H(+) + Phylloquinone + S-adenosyl-L-homocysteine <-> S-adenosyl-L-methionine + demethylphylloquinone in the intracellular. R06859 (EC 2.1.1.163), encoded by PputGB1_5061.
- H(+) + S-adenosyl-L-homocysteine + Menaquinone <-> S-adenosyl-L-methionine + 2-Demethylmenaquinone in the intracellular. S-adenosyl-L-methione:demethylmenaquinone methyltransferase (EC 2.1.1.163), encoded by PputGB1_5061.
- H(+) + S-adenosyl-L-homocysteine + 2-Octaprenyl-3-methyl-6-methoxy-1,4-benzoquinone <-> S-adenosyl-L-methionine + 6-methoxy-2-octaprenyl-1,4-benzoquinone in the intracellular. methyltransferase (EC 2.1.1.163, 2.1.1.201), encoded by PputGB1_5061.
- 2-methoxy-6-(all-trans-octaprenyl)phenol + dioxygen + NADPH <-> 6-methoxy-2-octaprenyl-1,4-benzoquinone + H2O + NADP(+) in the intracellular. R04989 (EC 1.14.13.-), encoded by PputGB1_5259.
- H(+) + H2O + NADP(+) + 2-Hexaprenyl-3-methyl-5-hydroxy-6-methoxy-1,4-benzoquinone <-> H(+) + dioxygen + NADPH + 2-Hexaprenyl-3-methyl-6-methoxy-1,4-benzoquinone in the intracellular. R04984 (EC 1.14.13.-), encoded by PputGB1_0457.
- H2O + 4-hydroxybenzoyl-CoA(4-) <-> H(+) + CoA + 4-hydroxybenzoate in the intracellular. 4-Hydroxybenzoyl-CoA hydrolase (EC 3.1.2.23), encoded by PputGB1_4200.
- 4-hydroxybenzoate + pyruvate <-> chorismate(2-) in the intracellular. chorismate pyruvate-lyase (4-hydroxybenzoate-forming) (EC 4.1.3.40), encoded by PputGB1_5364 or MetaCyc_GIXB_5449_MONOMER.
- H(+) + diphosphate(3-) + 4-Hydroxy-3-polyprenylbenzoate <-> 4-hydroxybenzoate + all-trans-Polyprenyl diphosphate in the intracellular. Polyisopentenylpyrolinate:4-hydroxybenzoate nonaprenyltransferase (EC 2.5.1.-, 2.5.1.39), encoded by PputGB1_5365.
- 4-hydroxybenzoate + all-trans-Octaprenyl diphosphate <-> diphosphate(3-) + 4-hydroxy-3-octaprenylbenzoate in the intracellular. all-trans-octaprenyl-diphosphate:4-hydroxybenzoate 3-octaprenyltransferase (EC 2.5.1.-, 2.5.1.39), encoded by PputGB1_5365 or MetaCyc_GIXB_5450_MONOMER.
- H(+) + NADH(2-) + Menaquinone <-> NAD(+) + Menaquinol in the intracellular. NADH:menaquinone oxidoreductase (EC 1.6.5.2), encoded by PputGB1_2068 or PputGB1_2187.
- H(+) + NADH(2-) + Phylloquinone <-> phyllohydroquinone + NAD(+) in the intracellular. NADH:phylloquinone oxidoreductase (EC 1.6.5.2), encoded by PputGB1_2068 or PputGB1_2187.

Subsystem: Ubiquinone and other terpenoid-quinone biosynthesis